Ascorbate and aldarate metabolism in Escherichia coli KTE75
Subsystem of AGORA2 Escherichia coli KTE75, a genome-scale metabolic model of Escherichia coli KTE75, version 2.01. It holds 8 reactions and 14 genes.

reaction | equation | compartment | EC | gene rule | PMID
2DDPENTHL: 2-Dehydro-3-deoxy-L-arabinonate hydro-lyase | 2-Dehydro-3-deoxy-L-pentonate => 2,5-Dioxopentanoate + H2O | cytosol | 4.2.1.43 | A1UM_RS00795 or WP_000048176.1 | -
ASCBPL: L-ascorbate 6-phosphate lactonase | L-ascorbate-6-phosphate + H2O => 3-keto-L-gulonate-6-phosphate + H+ | cytosol | 3.1.1.- | A1UM_RS10460 | -
GALCTD: galactarate dehydratase | D-Galactarate => 5-Dehydro-4-deoxy-D-glucarate + H2O | cytosol | 4.2.1.42 | A1UM_RS16320 or (A1UM_RS00860 or WP_001563589.1 or A1UM_RS12765 or WP_001562366.1) | -
GLCRAL: 5-dehydro-4-deoxyglucarate aldolase | 5-Dehydro-4-deoxy-D-glucarate => 2-Hydroxy-3-oxopropanoate + Pyruvate | cytosol | 4.1.2.20 | A1UM_RS16330 | -
2DH3DGLCA: 2-dehydro-3-deoxyglucarate aldolase (EC 4.1.2.20) | 2-Hydroxy-3-oxopropanoate + Pyruvate <=> 2-Dehydro-3-deoxy-D-glucarate | cytosol | 4.1.2.20 | A1UM_RS16330 | -
GLCRD: glucarate dehydratase | D-glucarate(2-) => 5-Dehydro-4-deoxy-D-glucarate + H2O | cytosol | 4.2.1.40 | (WP_001561960.1 or A1UM_RS18405 or WP_000098219.1) or WP_001563675.1 | -
GLCRHL: D-glucarate hydro-lyase | D-glucarate(2-) => 2-Dehydro-3-deoxy-D-glucarate + H2O | cytosol | 4.2.1.40 | (A1UM_RS18405 or WP_001561960.1 or WP_000098219.1) or WP_001563675.1 | -
LGCN14LACH: L-Gulono-1,4-lactone lactonohydrolase | L-gulono-1,4-lactone + H2O <=> L-gulonate + H+ | cytosol | - | WP_000635545.1 | -

Genes: A1UM_RS00795, WP_000048176.1, A1UM_RS16330, A1UM_RS10460, A1UM_RS16320, A1UM_RS00860, WP_001563589.1, A1UM_RS12765, WP_001562366.1, WP_001561960.1, A1UM_RS18405, WP_000098219.1, WP_001563675.1, WP_000635545.1